One subsystem of AGORA2 Staphylococcus aureus M1109, a genome-scale metabolic model of Staphylococcus aureus M1109, version 2.01: 11 reactions and 10 genes.

- apoprotein + Coenzyme A → acyl carrier protein + proton + adenosine 3,5-bismonophosphate(4-) in the cytosol. acyl-carrier protein synthase (EC 2.7.8.7), encoded by WW5_RS09430.
- 3-methyl-2-oxobutanoate + Water + 5,10-Methylenetetrahydrofolate → 2-Dehydropantoate + 5,6,7,8-Tetrahydrofolate in the cytosol. 3-methyl-2-oxobutanoate hydroxymethyltransferase (EC 2.1.2.11), encoded by 1169265.3.533.peg.
- 2-Dehydropantoate + proton + Nicotinamide adenine dinucleotide phosphate - reduced → Nicotinamide adenine dinucleotide phosphate + (R)-Pantoate in the cytosol. 2-dehydropantoate 2-reductase (EC 1.1.1.169), encoded by 1169265.3.381.peg or 1169265.3.534.peg.
- beta-alanine + ATP + (R)-Pantoate → AMP + proton + (R)-Pantothenate + Diphosphate in the cytosol. pantothenate synthase (EC 6.3.2.1), encoded by 1169265.3.532.peg.
- ATP + (R)-Pantothenate → D-4-Phosphopantothenate + ADP + proton in the cytosol. Pantothenate Kinase (EC 2.7.1.33), encoded by 1169265.3.70_8.peg.
- D-4-Phosphopantothenate + ATP + L-cysteine → N-((R)-4-Phosphopantothenoyl)-L-cysteine + AMP + proton + Diphosphate in the cytosol. Phosphopantothenate-Cysteine Ligase (EC 6.3.2.-, 6.3.2.5), encoded by WW5_RS04685.
- N-((R)-4-Phosphopantothenoyl)-L-cysteine + proton → Carbon dioxide + Pantetheine 4-phosphate in the cytosol. Phosphopantothenoylcysteine Decarboxylase (EC 4.1.1.36), encoded by 1169265.3.1876.peg.
- ATP + proton + Pantetheine 4-phosphate → Dephospho-CoA + Diphosphate in the cytosol. Phosphopantetheine Adenylyltransferase (Ec 2.7.7.3), encoded by 1169265.3.1714_15.peg.
- ATP + Dephospho-CoA → ADP + Coenzyme A + proton in the cytosol. Dephospho Coenzyme A Kinase (EC 2.7.1.24), encoded by 1169265.3.2410_12.peg.
- ATP + pantetheine ⇌ ADP + proton + Pantetheine 4-phosphate in the cytosol. ATP:Pantothenate 4-Phosphotransferase (EC 2.7.1.33), encoded by 1169265.3.70_8.peg.
- D-4-Phosphopantothenate + CTP + L-cysteine → N-((R)-4-Phosphopantothenoyl)-L-cysteine + CMP + proton + Diphosphate in the cytosol. (R)-4-Phosphopantothenate:L-Cysteine Ligase Ec:6.3.2.5, encoded by 1169265.3.1876.peg.

Subsystem: CoA synthesis